Glycolysis / Gluconeogenesis in Flexistipes sinusarabici DSM 4947
Subsystem of KBase model GCF_000218625.1, a genome-scale metabolic model of Flexistipes sinusarabici DSM 4947. It holds 17 reactions and 18 genes.
The model file names no subsystems; reactions are grouped by the subsystem or pathway that their identifiers have in BiGG, VMH, KEGG or MetaCyc, so a group may be only a fragment of its pathway.

1. ATP:oxaloacetate carboxy-lyase (transphosphorylating;phosphoenolpyruvate-forming), EC 4.1.1.49
   ATP + Oxaloacetate <-> ADP + CO2 + Phosphoenolpyruvate  (cytosol)
   Genes: FLEXSI_RS07880

2. ATP:pyruvate 2-O-phosphotransferase, EC 2.7.1.40
   ATP + Pyruvate <-> ADP + Phosphoenolpyruvate + H+  (cytosol)
   Genes: FLEXSI_RS11795

3. 2-phospho-D-glycerate hydro-lyase (phosphoenolpyruvate-forming), EC 4.2.1.11
   2-Phospho-D-glycerate <-> H2O + Phosphoenolpyruvate  (cytosol)
   Genes: FLEXSI_RS05925

4. ATP:beta-D-glucose 6-phosphotransferase, EC 2.7.1.1, 2.7.1.2
   ATP + beta-D-Glucose <-> ADP + H+ + beta-D-Glucose 6-phosphate  (cytosol)
   Genes: FLEXSI_RS12140

5. beta-D-Glucose 6-phosphate ketol-isomerase, EC 5.3.1.9
   beta-D-Glucose 6-phosphate <-> D-fructose-6-phosphate  (cytosol)
   Genes: FLEXSI_RS04875

6. alpha-D-Glucose 6-phosphate ketol-isomerase, EC 5.1.3.15, 5.3.1.9
   D-glucose-6-phosphate <-> beta-D-Glucose 6-phosphate  (cytosol)
   Genes: FLEXSI_RS04875

7. 2-Phospho-D-glycerate 2,3-phosphomutase, EC 5.4.2.1, 5.4.2.11, 5.4.2.12
   2-Phospho-D-glycerate <-> 3-Phosphoglycerate  (cytosol)
   Genes: FLEXSI_RS03955

8. ATP:3-phospho-D-glycerate 1-phosphotransferase, EC 2.7.2.3
   ATP + 3-Phosphoglycerate <-> ADP + 1,3-Bisphospho-D-glycerate  (cytosol)
   Genes: FLEXSI_RS03970

9. D-Glyceraldehyde-3-phosphate:NAD+ oxidoreductase(phosphorylating), EC 1.2.1.12, 1.2.1.59
   NAD + Phosphate + Glyceraldehyde3-phosphate <-> NADH + H+ + 1,3-Bisphospho-D-glycerate  (cytosol)
   Genes: FLEXSI_RS03965

10. 3-Phospho-D-glyceroyl phosphate phosphohydrolase, EC 3.6.1.7
   H2O + 1,3-Bisphospho-D-glycerate -> Phosphate + H+ + 3-Phosphoglycerate  (cytosol)
   Genes: FLEXSI_RS00165

11. D-Glyceraldehyde-3-phosphate:NADP+ oxidoreductase(phosphorylating), EC 1.2.1.13, 1.2.1.59
   NADPH + H+ + 1,3-Bisphospho-D-glycerate -> NADP + Phosphate + Glyceraldehyde3-phosphate  (cytosol)
   Genes: FLEXSI_RS11920

12. D-glyceraldehyde-3-phosphate aldose-ketose-isomerase, EC 5.3.1.1
   Glyceraldehyde3-phosphate <-> Glycerone-phosphate  (cytosol)
   Genes: FLEXSI_RS08990

13. Ethanol:NAD+ oxidoreductase, EC 1.1.1.1, 1.1.1.71
   NAD + Ethanol <-> NADH + H+ + Acetaldehyde  (cytosol)
   Genes: FLEXSI_RS10095

14. Acetaldehyde:NAD+ oxidoreductase, EC 1.2.1.3, 1.2.1.5
   H2O + NAD + Acetaldehyde -> NADH + Acetate + 2 H+  (cytosol)
   Genes: FLEXSI_RS06695

15. Acetate:CoA ligase (AMP-forming), EC 6.2.1.1
   ATP + CoA + Acetate <-> PPi + AMP + Acetyl-CoA + H+  (cytosol)
   Genes: FLEXSI_RS11780 and FLEXSI_RS04465

16. pyruvate:thiamin diphosphate acetaldehydetransferase (decarboxylating), EC 1.2.4.1, 2.2.1.6, 4.1.1.1
   Pyruvate + TPP + H+ -> CO2 + 2-Hydroxyethyl-ThPP  (cytosol)
   Genes: FLEXSI_RS03635 and FLEXSI_RS03640

17. alpha-D-Glucose 1-phosphate 1,6-phosphomutase, EC 5.4.2.2, 5.4.2.5
   Glucose-1-phosphate <-> D-glucose-6-phosphate  (cytosol)
   Genes: FLEXSI_RS07875

Genes: FLEXSI_RS07880, FLEXSI_RS11795, FLEXSI_RS03965, FLEXSI_RS06695, FLEXSI_RS04875, FLEXSI_RS08990, FLEXSI_RS12140, FLEXSI_RS03970, FLEXSI_RS03955, FLEXSI_RS00165, FLEXSI_RS10095, FLEXSI_RS03635, FLEXSI_RS03640, FLEXSI_RS05925, FLEXSI_RS11780, FLEXSI_RS04465, FLEXSI_RS11920, FLEXSI_RS07875